Glutamate metabolism in Salmonella enterica subsp enterica serovar Enteritidis str CDC 2010K 1729
Subsystem of AGORA2 Salmonella enterica subsp enterica serovar Enteritidis str CDC 2010K 1729, a genome-scale metabolic model of Salmonella enterica subsp enterica serovar Enteritidis str CDC 2010K 1729, version 2.01. It holds 9 reactions and 13 genes.

reaction | equation | compartment | EC | gene rule | PMID
GLUR: glutamate racemase | D-Glutamate <-> L-glutamate | cytosol | 5.1.1.3 | 885383.3.1571.peg | -
ALATA_L: L-Alanine Transaminase | 2-Oxoglutarate + L-alanine <-> L-glutamate + Pyruvate | cytosol | 2.6.1.2 | 885383.3.776.peg | -
GLNS: Glutamine Synthetase | ATP + L-glutamate + Ammonium -> ADP + L-glutamine + proton + hydrogenphosphate | cytosol | 6.3.1.2 | 885383.3.1430_18.peg | -
GLUN: glutaminase | L-glutamine + Water -> L-glutamate + Ammonium | cytosol | 1.4.1.13, 1.4.7.1, 3.5.1.2, 3.5.1.38, 4.3.3.6, 6.3.4.2, 6.3.5.2, 6.3.5.4, 6.3.5.5 | 885383.3.2443.peg | -
GLUOX: L-Glutamate:NADP+ oxidoreductase (transaminating) | 2 L-glutamate + Nicotinamide adenine dinucleotide phosphate <-> 2-Oxoglutarate + L-glutamine + proton + Nicotinamide adenine dinucleotide phosphate - reduced | cytosol | 1.4.1.13 | SEEE1729_RS46295 and (SEEE1729_RS46300 or SEEE1729_RS27160 or SEEE1729_RS43220) | -
ABTA: 4-aminobutyrate transaminase | 4-Aminobutanoate + 2-Oxoglutarate -> L-glutamate + Succinic semialdehyde | cytosol | 2.6.1.19 | SEEE1729_RS43620 | -
GLUSx: glutamate synthase (NADH2) | 2-Oxoglutarate + L-glutamine + proton + Nicotinamide adenine dinucleotide - reduced -> 2 L-glutamate + Nicotinamide adenine dinucleotide | cytosol | 1.4.1.13 | 885383.3.4735_1.peg or 885383.3.4736_2.peg or 885383.3.620_2.peg | -
P5CD: 1-pyrroline-5-carboxylate dehydrogenase | 1-Pyrroline-5-carboxylate + 2 Water + Nicotinamide adenine dinucleotide -> L-glutamate + proton + Nicotinamide adenine dinucleotide - reduced | cytosol | 1.5.1.12 | SEEE1729_RS32940 | -
PUTA3: 1-pyrroline-5-carboxylate dehydrogenase | L-Glutamate 5-semialdehyde + Water + Nicotinamide adenine dinucleotide -> L-glutamate + 2 proton + Nicotinamide adenine dinucleotide - reduced | cytosol | 1.5.1.12 | SEEE1729_RS32940 | -